Andres (Talon-Jost/SynCom): dTDP-L-daunosamine biosynthesis
Organism: an organism or community that the file does not name
3 reactions and 3 genes.

- Glucose-1-phosphate + TTP <-> PPi + dTDPglucose in the cytosol. dTTP:alpha-D-glucose-1-phosphate thymidylyltransferase (EC 2.7.7.24), encoded by gnl_DSMZ_unitig_0_quiver_consensus_374879_374007.
- dTDPglucose -> H2O + dTDP-4-oxo-6-deoxy-D-glucose in the cytosol. dTDPglucose 4,6-hydro-lyase (EC 4.2.1.46), encoded by gnl_DSMZ_unitig_0_quiver_consensus_375955_374903.
- dTDP-4-oxo-6-deoxy-D-glucose <-> dTDP-4-oxo-L-rhamnose in the cytosol. dTDP-4-dehydro-6-deoxy-D-glucose 3,5-epimerase (EC 5.1.3.13), encoded by gnl_DSMZ_unitig_0_quiver_consensus_374007_373468.

Genes: gnl_DSMZ_unitig_0_quiver_consensus_374879_374007, gnl_DSMZ_unitig_0_quiver_consensus_375955_374903, gnl_DSMZ_unitig_0_quiver_consensus_374007_373468